One subsystem of Path2Models BMID000000142408, a genome-scale metabolic model of Staphylococcus aureus (strain JKD6159): 22 reactions and 20 genes.
The model assigns no subsystems; reactions are grouped by the KEGG pathway of their KEGG reaction, so a group may be only a fragment of its pathway. Arrows are two-way because the pipeline did not curate directions.

reaction | equation | compartment | EC | gene rule | PMID
D-fructose-1,6-bisphosphate D-glyceraldehyde-3-phosphate-lyase (glycerone-phosphate-forming) | D-fructofuranose 1,6-bisphosphate(4-) ⇌ D-glyceraldehyde 3-phosphate + glycerone phosphate | intracellular | 4.1.2.13 | SAA6159_02039 or SAA6159_02502 | -
2-deoxy-D-ribose-5-phosphate acetaldehyde-lyase (D-glyceraldehyde-3-phosphate-forming) | D-glyceraldehyde 3-phosphate + acetaldehyde ⇌ 2-deoxy-D-ribofuranose 5-phosphate(2-) | intracellular | 4.1.2.4 | SAA6159_00121 or SAA6159_02051 | -
R02750 | H(+) + 2-deoxy-D-ribofuranose 5-phosphate(2-) + ADP ⇌ ATP + Deoxyribose | intracellular | 2.7.1.15 | SAA6159_00247 | -
2-deoxy-D-ribose 1-phosphate 1,5-phosphomutase | 2-deoxy-alpha-D-ribose 1-phosphate(2-) ⇌ 2-deoxy-D-ribofuranose 5-phosphate(2-) | intracellular | 5.4.2.7 | SAA6159_00122 | -
Sedoheptulose-7-phosphate:D-glyceraldehyde-3-phosphate glycolaldehyde transferase | sedoheptulose 7-phosphate(2-) + D-glyceraldehyde 3-phosphate ⇌ D-xylulose 5-phosphate(2-) + D-ribose 5-phosphate | intracellular | 2.2.1.1 | SAA6159_01209 | -
ATP:D-ribose-5-phosphate diphosphotransferase | H(+) + AMP + 5-phosphoribosyl diphosphate ⇌ ATP + D-ribose 5-phosphate | intracellular | 2.7.6.1 | SAA6159_00451 | -
D-Ribose 1,5-phosphomutase | alpha-D-ribose 1-phosphate(2-) ⇌ D-ribose 5-phosphate | intracellular | 5.4.2.2, 5.4.2.7 | SAA6159_00122 or SAA6159_02385 | -
ATP:D-ribose 5-phosphotransferase | H(+) + ADP + D-ribose 5-phosphate ⇌ ATP + beta-D-ribose | intracellular | 2.7.1.15 | SAA6159_00247 | -
D-ribose-5-phosphate aldose-ketose-isomerase | D-ribulose 5-phosphate(2-) ⇌ D-ribose 5-phosphate | intracellular | 5.3.1.20, 5.3.1.6 | SAA6159_02240 | -
D-Ribulose-5-phosphate 3-epimerase | D-xylulose 5-phosphate(2-) ⇌ D-ribulose 5-phosphate(2-) | intracellular | 5.1.3.1 | SAA6159_01075 | -
6-phospho-D-gluconate:NADP+ 2-oxidoreductase (decarboxylating) | CO(2) + D-ribulose 5-phosphate(2-) + NADPH ⇌ 6-phosphonatooxy-D-gluconate + NADP(+) | intracellular | 1.1.1.-, 1.1.1.44 | SAA6159_01447 | -
ATP:D-Gluconate 6-phosphotransferase | H(+) + 6-phosphonatooxy-D-gluconate + ADP ⇌ ATP + D-gluconate | intracellular | 2.7.1.12 | SAA6159_02400 | -
D-glucose-6-phosphate:NADP+ 1-oxidoreductase | H(+) + 6-O-phosphono-D-glucono-1,5-lactone + NADPH ⇌ NADP(+) + beta-D-glucose 6-phosphate(2-) | intracellular | 1.1.1.49 | SAA6159_01434 | -
alpha-D-Glucose 6-phosphate ketol-isomerase | alpha-D-glucose 6-phosphate(2-) ⇌ beta-D-glucose 6-phosphate(2-) | intracellular | 5.1.3.15, 5.3.1.9 | SAA6159_00821 | -
D-arabino-hex-3-ulose-6-phosphate formaldehyde-lyase (D-ribulose-5-phosphate-forming) | D-ribulose 5-phosphate(2-) + formaldehyde ⇌ D-arabino-hex-3-ulose 6-phosphate(2-) | intracellular | 4.1.2.-, 4.1.2.43 | SAA6159_00524 | -
D-arabino-hex-3-ulose-6-phosphate isomerase | beta-D-fructofuranose 6-phosphate(2-) ⇌ D-arabino-hex-3-ulose 6-phosphate(2-) | intracellular | 5.3.1.27 | SAA6159_00525 | -
D-Fructose 6-phosphate:D-glyceraldehyde-3-phosphate glycolaldehyde transferase | D-xylulose 5-phosphate(2-) + D-erythrose 4-phosphate(2-) ⇌ D-glyceraldehyde 3-phosphate + beta-D-fructofuranose 6-phosphate(2-) | intracellular | 2.2.1.1 | SAA6159_01209 | -
sedoheptulose-7-phosphate:D-glyceraldehyde-3-phosphate glyceronetransferase | D-erythrose 4-phosphate(2-) + beta-D-fructofuranose 6-phosphate(2-) ⇌ sedoheptulose 7-phosphate(2-) + D-glyceraldehyde 3-phosphate | intracellular | 2.2.1.2 | SAA6159_01702 | -
ATP:D-fructose-6-phosphate 1-phosphotransferase | H(+) + D-fructofuranose 1,6-bisphosphate(4-) + ADP ⇌ ATP + beta-D-fructofuranose 6-phosphate(2-) | intracellular | 2.7.1.11 | SAA6159_01622 or SAA6159_02412 | -
D-Fructose-1,6-bisphosphate 1-phosphohydrolase | H2O + D-fructofuranose 1,6-bisphosphate(4-) ⇌ beta-D-fructofuranose 6-phosphate(2-) + phosphate | intracellular | 3.1.3.11 | SAA6159_02412 or SAA6159_01622 | -
alpha-D-Glucose 6-phosphate ketol-isomerase | beta-D-fructofuranose 6-phosphate(2-) ⇌ alpha-D-glucose 6-phosphate(2-) | intracellular | 5.3.1.9 | SAA6159_00821 | -
ADP:D-fructose-6-phosphate 1-phosphotransferase | H(+) + AMP + D-fructofuranose 1,6-bisphosphate(4-) ⇌ ADP + beta-D-fructofuranose 6-phosphate(2-) | intracellular | 2.7.1.146 | SAA6159_01622 or SAA6159_02412 | -

Subsystem: Pentose phosphate pathway